Propanoate metabolism in Escherichia coli IAI1
Subsystem of AGORA2 Escherichia coli IAI1, a genome-scale metabolic model of Escherichia coli IAI1, version 2.01. It holds 16 reactions and 30 genes.

reaction | equation | compartment | EC | gene rule | PMID
2-Hydroxybutyrate:NAD+ Oxidoreductase | 2-Hydroxybutyrate + NAD+ <=> 2-Oxobutanoate + H+ + NADH | cytosol | 1.1.1.27 | ECIAI1_RS18860 | -
2-Oxobutanoate formate lyase | 2-Oxobutanoate + CoA => Formate + Propanoyl-CoA | cytosol | 2.3.1.54 | (ECIAI1_RS20730 or ECIAI1_RS16330 or ECIAI1_RS04405) or ECIAI1_RS16330 | -
2-Methylcitrate Synthase | H2O + Oxaloacetate + Propanoyl-CoA => 2-methylcitrate(3-) + CoA + H+ | cytosol | 2.3.3.5 | (WP_001285909.1 or ECIAI1_RS01665) or ECIAI1_RS21065 | -
2-methylcitrate dehydratase | 2-methylcitrate(3-) => (Z)-but-2-ene-1,2,3-tricarboxylate + H2O | cytosol | 4.2.1.79 | WP_001275861.1 or ECIAI1_RS01670 | -
2-methylisocitrate dehydratase | (Z)-but-2-ene-1,2,3-tricarboxylate + H2O => (2S,3R)-3-hydroxybutane-1,2,3-tricarboxylate | cytosol | 4.2.1.99 | - | -
methylisocitrate lyase | (2S,3R)-3-hydroxybutane-1,2,3-tricarboxylate <=> Pyruvate + Succinate | cytosol | 4.1.3.30 | ECIAI1_RS01660 or WP_000052205.1 | -
Malonyl CoA pyruvate carboxytransferase | Malonyl-CoA + Pyruvate <=> Acetyl-CoA + Oxaloacetate | cytosol | - | ECIAI1_RS22265 | -
S 2 Methyl 3 oxopropanoyl CoA pyruvate carboxyltransferase | (S)-methylmalonyl-CoA(5-) + Pyruvate <=> Oxaloacetate + Propanoyl-CoA | cytosol | - | ECIAI1_RS22265 | -
Phosphate acetyltransferase | phosphate + Propanoyl-CoA => CoA + Propanoyl phosphate | cytosol | 2.3.1.8 | WP_000086722.1 or WP_000582960.1 or ECIAI1_RS11950 | -
Propionate kinase | ADP + Propanoyl phosphate <=> ATP + Propionate | cytosol | 2.7.2.1 | (ECIAI1_RS16335 or WP_000095707.1 or ECIAI1_RS11945) or (WP_001297162.1 or ECIAI1_RS16335) or (WP_001297162.1 or ECIAI1_RS16335) | -
Acetate Coenzyme A Ligase (ADP-Forming) | ATP + CoA + Propionate => ADP + phosphate + Propanoyl-CoA | cytosol | 6.2.1.13 | (WP_000078239.1 or ECIAI1_RS21385) and ECIAI1_RS01675 | -
Acetyl Coenzyme A Synthase (Propionate) | ATP + CoA + Propionate => AMP + Propanoyl-CoA + Diphosphate | cytosol | 6.2.1.17 | ECIAI1_RS01675 | -
3-Hydroxypropionate Dehydrogenase | 3-hydroxypropionate + NAD+ <=> H+ + 3-oxopropanoate + NADH | cytosol | 1.1.1.59 | ECIAI1_RS07925 | -
3-Oxopropanoate:NADP+ oxidoreductase (decarboxylating, CoA-acetylating) | CoA + 3-oxopropanoate + NADP+ <=> H+ + Malonyl-CoA + NADPH | cytosol | - | WP_000799956.1 or ECIAI1_RS17890 or WP_001289165.1 | -
Acetoacetyl Coenzyme A:Acetate Coa-Transferase | Acetoacetate + ATP + CoA => Acetoacetyl-CoA + AMP + Diphosphate | cytosol | 6.2.1.16 | (ECIAI1_RS09455 or WP_001295492.1) and unknown gene | -
Methylmalonyl-CoA mutase | Succinyl-CoA <=> (R)-methylmalonyl-CoA(5-) | cytosol | 5.4.99.2 | ECIAI1_RS15195 or WP_000073249.1 | -

Genes: ECIAI1_RS18860, ECIAI1_RS07925, ECIAI1_RS09455, WP_001295492.1, WP_000078239.1, ECIAI1_RS21385, ECIAI1_RS01675, ECIAI1_RS22265, WP_001275861.1, ECIAI1_RS01670, ECIAI1_RS01660, WP_000052205.1, WP_001285909.1, ECIAI1_RS01665, ECIAI1_RS21065, ECIAI1_RS15195, WP_000073249.1, WP_000799956.1, ECIAI1_RS17890, WP_001289165.1, ECIAI1_RS20730, ECIAI1_RS16330, ECIAI1_RS04405, ECIAI1_RS16335, WP_000095707.1, ECIAI1_RS11945, WP_001297162.1, WP_000086722.1, WP_000582960.1, ECIAI1_RS11950